Glycine, serine and threonine metabolism in Vibrio tubiashii ATCC 19109
Subsystem of KBase model GCF_000772105.1, a genome-scale metabolic model of Vibrio tubiashii ATCC 19109. It holds 26 reactions and 37 genes.
The model file names no subsystems; reactions are grouped by the subsystem or pathway that their identifiers have in BiGG, VMH, KEGG or MetaCyc, so a group may be only a fragment of its pathway.

reaction | equation | compartment | EC | gene rule | PMID
ATP:L-aspartate 4-phosphotransferase | ATP + L-Aspartate <=> ADP + 4-Phospho-L-aspartate | cytosol | 2.7.2.4 | thrA and IX91_RS14100 and IX91_RS12925 and lysC | -
L-Aspartate-4-semialdehyde:NADP+ oxidoreductase (phosphorylating) | NADPH + H+ + 4-Phospho-L-aspartate => NADP + Phosphate + L-Aspartate4-semialdehyde | cytosol | 1.2.1.11 | asd and IX91_RS04475 | -
L-Homoserine:NAD+ oxidoreductase | NAD + L-Homoserine <=> NADH + H+ + L-Aspartate4-semialdehyde | cytosol | 1.1.1.3 | thrA and IX91_RS14100 | -
L-Homoserine:NADP+ oxidoreductase | NADP + L-Homoserine <=> NADPH + H+ + L-Aspartate4-semialdehyde | cytosol | 1.1.1.3 | thrA and IX91_RS14100 | -
ATP:(R)-glycerate 3-phosphotransferase | ATP + Glycerate <=> ADP + H+ + 3-Phosphoglycerate | cytosol | 2.7.1.31 | IX91_RS22925 | -
3-Phospho-D-glycerate:NAD+ 2-oxidoreductase | NAD + 3-Phosphoglycerate <=> NADH + H+ + 3-Phosphonooxypyruvate | cytosol | 1.1.1.95 | IX91_RS23530 and IX91_RS07585 and serA and IX91_RS00825 | -
3-Phosphoserine:2-oxoglutarate aminotransferase | 2-Oxoglutarate + phosphoserine <=> L-Glutamate + 3-Phosphonooxypyruvate | cytosol | 2.6.1.52 | serC | -
D-Glycerate:NADP+ 2-oxidoreductase | NADP + Glycerate <=> NADPH + H+ + Hydroxypyruvate | cytosol | 1.1.1.79, 1.1.1.81 | IX91_RS12995 | -
L-Serine:pyruvate aminotransferase | Pyruvate + L-Serine <=> L-Alanine + Hydroxypyruvate | cytosol | 2.6.1.51 | IX91_RS13235 | -
D-Glycerate:NAD+ 2-oxidoreductase | NAD + Glycerate <=> NADH + H+ + Hydroxypyruvate | cytosol | 1.1.1.26, 1.1.1.29, 1.1.1.81 | IX91_RS12995 | -
ATP:L-homoserine O-phosphotransferase | ATP + L-Homoserine <=> ADP + H+ + O-Phospho-L-homoserine | cytosol | 2.7.1.39 | thrB | -
O-phospho-L-homoserine phosphate-lyase (adding water;L-threonine-forming) | H2O + O-Phospho-L-homoserine => Phosphate + L-Threonine | cytosol | 4.2.3.1, 4.2.99.2 | thrC | -
L-threonine ammonia-lyase (2-oxobutanoate-forming) | L-Threonine => NH3 + 2-Oxobutyrate | cytosol | 4.3.1.19 | ilvA | -
L-Threonine:NAD+ oxidoreductase | NAD + L-Threonine <=> NADH + H+ + L-2-Amino-acetoacetate | cytosol | 1.1.1.103 | tdh | -
Acetyl-CoA:glycine C-acetyltransferase | Acetyl-CoA + Glycine <=> CoA + L-2-Amino-acetoacetate | cytosol | 2.3.1.29 | IX91_RS19290 | -
L-threonine acetaldehyde-lyase (glycine-forming) | L-Threonine <=> Glycine + Acetaldehyde | cytosol | 4.1.2.5 | ltaE and IX91_RS17230 | -
5,10-Methylenetetrahydrofolate:glycine hydroxymethyltransferase | H2O + Glycine + 5-10-Methylenetetrahydrofolate <=> L-Serine + Tetrahydrofolate | cytosol | 2.1.2.1 | IX91_RS06470 and IX91_RS24125 and glyA and IX91_RS17345 | -
L-serine ammonia-lyase | L-Serine => NH3 + Pyruvate | cytosol | 4.2.1.13, 4.3.1.17, 4.3.1.19 | IX91_RS08680 and IX91_RS20655 | -
L-serine hydro-lyase [adding 1-C-(indol-3-yl)glycerol 3-phosphate; L-tryptophan and glyceraldehyde-3-phosphate-forming] | L-Serine + Indoleglycerol phosphate => H2O + L-Tryptophan + Glyceraldehyde3-phosphate | cytosol | 4.2.1.20 | trpA and trpB | -
S-aminomethyldihydrolipoylprotein:(6S)-tetrahydrofolate aminomethyltransferase (ammonia-forming) | Tetrahydrofolate + S-Aminomethyldihydrolipoylprotein => NH3 + 5-10-Methylenetetrahydrofolate + Dihydrolipolprotein | cytosol | 2.1.2.10 | gcvH and gcvT | -
dihydrolipoylprotein:NAD+ oxidoreductase | NAD + Dihydrolipolprotein <=> NADH + H+ + Lipoylprotein | cytosol | 1.8.1.4 | (gcvH and gcvP) or gcvH | -
glycine:lipoylprotein oxidoreductase (decarboxylating and acceptor-aminomethylating) | Glycine + H+ + Lipoylprotein => CO2 + S-Aminomethyldihydrolipoylprotein | cytosol | 1.4.4.2 | gcvP | -
O-phospho-L-serine phosphohydrolase | H2O + phosphoserine => Phosphate + L-Serine | cytosol | 3.1.3.3 | serB and IX91_RS10715 | -
choline dehydrogenase | NAD + Choline <=> NADH + H+ + Betaine aldehyde | cytosol | 1.1.1.1 | IX91_RS05235 and betA | -
p-cumic alcohol:NAD+ oxidoreductase | H2O + NAD + Betaine aldehyde => NADH + 2 H+ + BET | cytosol | 1.2.1.8 | betB | -
p-Cumic alcohol:NADP+ oxidoreductase | H2O + NADP + Betaine aldehyde => NADPH + 2 H+ + BET | cytosol | 1.2.1.8 | betB | -